A KEGG organism pathway
Organism: Bacillus sp. V3 (Prokaryotes > Bacteria > Bacilli > Bacillus)
Derived from the reference map by orthology, which does not show that the pathway is active here.
Only part of this genome's gene assignments is listed here.

Reactions:
* Links L-Aspartate 4-semialdehyde and L-2,4-Diaminobutanoate. L-Glutamate + L-Aspartate 4-semialdehyde <=> 2-Oxoglutarate + L-2,4-Diaminobutanoate (R06977, EC 2.6.1.76). Catalysed by diaminobutyrate-2-oxoglutarate transaminase: I7V34_13065.

Name of this pathway: Biosynthesis of various siderophores - Bacillus sp. V3
KEGG pathway bacv00975
Class: Metabolism > Biosynthesis of other secondary metabolites
